Evidenced-Zma-Model_SEED_model (cropsinsilico/tissue-specific-FBA-models): Methane metabolism
Organism: Zea mays
4 reactions and 6 genes.
The model file names no subsystems; reactions are grouped by the subsystem or pathway that their identifiers have in BiGG, VMH, KEGG or MetaCyc, so a group may be only a fragment of its pathway.

- H2O + S-Formylglutathione -> GSH + H+ + Formate in the vacuole_0. S-FORMYLGLUTATHIONE-HYDROLASE-RXN (EC 3.1.2.12), encoded by GRMZM2G046558_T02.CDS or GRMZM2G046558_T01.CDS or GRMZM2G155334_T01.CDS.
- S-Formylglutathione + H2O -> GSH + Formate + H+ in the cytosol_0. S-Formylglutathione hydrolase (EC 3.1.2.12), encoded by GRMZM2G046558_T02.CDS or GRMZM2G046558_T01.CDS or GRMZM2G155334_T01.CDS.
- GSH + Formaldehyde <-> S-(Hydroxymethyl)glutathione in the cytosol_0. S-(hydroxymethyl)glutathione synthase (EC 4.4.1.22), encoded by unknown gene.
- S-(Hydroxymethyl)glutathione + NAD <-> NADH + H+ + S-Formylglutathione in the cytosol_0. S-(hydroxymethyl)glutathione dehydrogenase (EC 1.1.1.284), encoded by GRMZM5G824600_T02.CDS or GRMZM5G824600_T01.CDS or GRMZM5G824600_T03.CDS.